KBase model GCF_000230275.1: Alanine, aspartate and glutamate metabolism
Organism: Acidaminococcus intestini RyC-MR95
12 reactions and 12 genes.
The model file names no subsystems; reactions are grouped by the subsystem or pathway that their identifiers have in BiGG, VMH, KEGG or MetaCyc, so a group may be only a fragment of its pathway.

- ATP + L-Aspartate + Citrulline ⇌ PPi + AMP + 2 H+ + L-Argininosuccinate in the cytosol. L-Citrulline:L-aspartate ligase (AMP-forming) (EC 6.3.4.5), encoded by ACIN_RS10035. KEGG R01954.
- L-Argininosuccinate ⇌ L-Arginine + Fumarate in the cytosol. 2-(Nomega-L-arginino)succinate arginine-lyase (fumarate-forming) (EC 4.3.2.1), encoded by ACIN_RS10030. KEGG R01086.
- L-Glutamine + D-fructose-6-phosphate ⇌ L-Glutamate + D-Glucosamine phosphate in the cytosol. L-glutamine:D-fructose-6-phosphate isomerase (deaminating) (EC 2.6.1.16), encoded by ACIN_RS07135. KEGG R00768.
- H2O + NAD + L-Glutamate ⇌ NADH + NH3 + 2-Oxoglutarate + H+ in the cytosol. L-Glutamate:NAD+ oxidoreductase (deaminating) (EC 1.4.1.2, 1.4.1.3, 1.4.1.4), encoded by ACIN_RS02780. KEGG R00243.
- H2O + NADP + L-Glutamate ⇌ NADPH + NH3 + 2-Oxoglutarate + H+ in the cytosol. L-Glutamate:NADP+ oxidoreductase (deaminating) (EC 1.4.1.3, 1.4.1.4), encoded by ACIN_RS02780. KEGG R00248.
- 2-Oxoglutarate + L-Aspartate ⇌ L-Glutamate + Oxaloacetate in the cytosol. L-Aspartate:2-oxoglutarate aminotransferase (EC 2.6.1.1), encoded by ACIN_RS01980 and ACIN_RS06090 and ACIN_RS05715 and ACIN_RS01970. KEGG R00355.
- ATP + NH3 + L-Glutamate → ADP + Phosphate + L-Glutamine + H+ in the cytosol. L-Glutamate:ammonia ligase (ADP-forming) (EC 6.3.1.2), encoded by ACIN_RS02250. KEGG R00253.
- H2O + L-Glutamine → NH3 + L-Glutamate in the cytosol. L-Glutamine amidohydrolase (EC 3.5.1.2, 3.5.1.38, 6.3.5.4), encoded by ACIN_RS11625 or ACIN_RS03565. KEGG R00256.
- NADP + 2 L-Glutamate ⇌ NADPH + 2-Oxoglutarate + L-Glutamine + H+ in the cytosol. L-Glutamate:NADP+ oxidoreductase (transaminating) (EC 1.4.1.13), encoded by ACIN_RS09845. KEGG R00114.
- H2O + ATP + L-Aspartate + L-Glutamine → PPi + AMP + L-Glutamate + 2 H+ + L-Asparagine in the cytosol. L-aspartate:L-glutamine amido-ligase (AMP-forming) (EC 6.3.5.4), no gene assigned. KEGG R00578.
- L-Glutamate + H+ → CO2 + GABA in the cytosol. L-glutamate 1-carboxy-lyase (4-aminobutanoate-forming) (EC 4.1.1.15), no gene assigned. KEGG R00261.
- Pyruvate + L-Glutamate → 2-Oxoglutarate + L-Alanine in the cytosol. L-Alanine:2-oxoglutarate aminotransferase (EC 2.6.1.2), no gene assigned. KEGG R00258.